# Metabolic pathways - Xenorhabdus taiwanensis (part 2 of 4)
KEGG pathway xta01100
Organism: Xenorhabdus taiwanensis (Prokaryotes > Bacteria > Enterobacteria > Xenorhabdus)
Projected from a reference pathway through KEGG orthologs, so not all of it need apply to this organism.
Only part of this genome's gene assignments is listed here.

Adenine ribonucleotide biosynthesis, IMP => ADP,ATP (module M00049, complete in this genome):
(2) N6-(1,2-Dicarboxyethyl)-AMP <=> AMP. N6-(1,2-Dicarboxyethyl)-AMP <=> Fumarate + AMP (R01083, EC 4.3.2.2). Catalysed by adenylosuccinate lyase: purB.
(3) AMP => ADP. Reaction R00127 or R00333.
(4) ADP <=> ATP. ATP + NDP <=> ADP + Nucleoside triphosphate (R00331, EC 2.7.4.6). Catalysed by nucleoside-diphosphate kinase: ndk.

Glutathione biosynthesis, glutamate => glutathione (module M00118, complete in this genome):
(1) L-Glutamate <=> gamma-L-Glutamyl-L-cysteine. ATP + L-Glutamate + L-Cysteine <=> ADP + Orthophosphate + gamma-L-Glutamyl-L-cysteine (R00894, EC 6.3.2.2). Catalysed by glutamate---cysteine ligase: gshA (TCT1_10590).
(2) gamma-L-Glutamyl-L-cysteine <=> Glutathione. ATP + gamma-L-Glutamyl-L-cysteine + Glycine <=> ADP + Orthophosphate + Glutathione (R00497, EC 6.3.2.3). Catalysed by glutathione synthase: gshB (TCT1_10140).

Phosphate acetyltransferase-acetate kinase pathway, acetyl-CoA => acetate (module M00579, complete in this genome):
(1) Acetyl-CoA <=> Acetyl phosphate. Acetyl-CoA + Orthophosphate <=> CoA + Acetyl phosphate (R00230, EC 2.3.1.8). Catalysed by phosphate acetyltransferase: pta (TCT1_24860).
(2) Acetyl phosphate <=> Acetate. ATP + Acetate <=> ADP + Acetyl phosphate (R00315, EC 2.7.2.1). Catalysed by acetate kinase: ackA (TCT1_24870).

Lipoic acid biosynthesis, plants and bacteria, octanoyl-ACP => dihydrolipoyl-E2/H (module M00881, complete in this genome):
(1) Octanoyl-[acp] <=> [Lipoyl-carrier protein E2]-N6-octanoyl-L-lysine. Reaction R12427.
(2) [Lipoyl-carrier protein E2]-N6-octanoyl-L-lysine <=> Enzyme N6-(dihydrolipoyl)lysine. [Lipoyl-carrier protein E2]-N6-octanoyl-L-lysine + [Fe-S] cluster scaffold protein carrying a [4Fe-4S]2+ cluster + 2 S-Adenosyl-L-methionine + 2 Reduced [2Fe-2S] ferredoxin + 8 H+ <=> Enzyme N6-(dihydrolipoyl)lysine + [Fe-S] cluster scaffold protein + 2 Hydrogen sulfide + 4 Fe2+ + 2 L-Methionine + 2 5'-Deoxyadenosine + 2 Oxidized [2Fe-2S] ferredoxin (R12423, EC 2.8.1.8). Catalysed by lipoyl synthase: lipA (TCT1_10930).
(3) From the substrate of step 1: Octanoyl-[acp] <=> [Glycine cleavage system H]-N6-octanoyl-L-lysine. Reaction R12428.
(4) [Glycine cleavage system H]-N6-octanoyl-L-lysine <=> Dihydrolipoylprotein. [Glycine cleavage system H]-N6-octanoyl-L-lysine + [Fe-S] cluster scaffold protein carrying a [4Fe-4S]2+ cluster + 2 S-Adenosyl-L-methionine + 2 Reduced [2Fe-2S] ferredoxin + 8 H+ <=> Dihydrolipoylprotein + [Fe-S] cluster scaffold protein + 2 Hydrogen sulfide + 4 Fe2+ + 2 L-Methionine + 2 5'-Deoxyadenosine + 2 Oxidized [2Fe-2S] ferredoxin (R12424, EC 2.8.1.8). Catalysed by lipoyl synthase: lipA.

Proline degradation, proline => glutamate (module M00970, complete in this genome):
(1) L-Proline <=> (S)-1-Pyrroline-5-carboxylate. L-Proline + Quinone <=> (S)-1-Pyrroline-5-carboxylate + Hydroquinone (R01253, EC 1.5.5.2). Catalysed by RHH-type transcriptional regulator, proline utilization regulon repressor / proline dehydrogenase / delta 1-pyrroline-5-carboxylate dehydrogenase: putA (TCT1_20410).
(2) (S)-1-Pyrroline-5-carboxylate <=> L-Glutamate 5-semialdehyde. L-Glutamate 5-semialdehyde <=> (S)-1-Pyrroline-5-carboxylate + H2O (R03314). Non-enzymatic.
(3) L-Glutamate 5-semialdehyde <=> L-Glutamate. L-Glutamate 5-semialdehyde + NADP+ + H2O <=> L-Glutamate + NADPH + H+ (R13148, EC 1.2.1.88). Catalysed by RHH-type transcriptional regulator, proline utilization regulon repressor / proline dehydrogenase / delta 1-pyrroline-5-carboxylate dehydrogenase: putA.

Citrate cycle (TCA cycle, Krebs cycle) (module M00009, partly present):
(1) Acetyl-CoA + Oxaloacetate <=> Citrate. Reaction R00351 (prpC), as in step 1 of module M00010.
(2) Citrate <=> Isocitrate. Reaction R01325 (acnB), as in step 2 of module M00010. Then: Reaction R01900 (acnB), as in step 2 of module M00010. Alternatively: Reaction R01324 (acnB), as in step 2 of module M00010.
(3) Isocitrate <=> 2-Oxoglutarate. Reaction R01899 (icd), as in step 3 of module M00010. Then: Reaction R00268 (icd), as in step 3 of module M00010. Alternatively: Reaction R00267 (icd), as in step 3 of module M00010.
(4) 2-Oxoglutarate + Enzyme N6-(lipoyl)lysine => [Dihydrolipoyllysine-residue succinyltransferase] S-succinyldihydrolipoyllysine. 2-Oxoglutarate + Thiamin diphosphate <=> 3-Carboxy-1-hydroxypropyl-ThPP + CO2 (R00621, EC 1.2.4.2). Catalysed by 2-oxoglutarate dehydrogenase E1 component: sucA (TCT1_11550). Then: 3-Carboxy-1-hydroxypropyl-ThPP + Enzyme N6-(lipoyl)lysine <=> [Dihydrolipoyllysine-residue succinyltransferase] S-succinyldihydrolipoyllysine + Thiamin diphosphate (R03316, EC 1.2.4.2). Catalysed by 2-oxoglutarate dehydrogenase E1 component: sucA. Alternatively: 2-Oxoglutarate + Enzyme N6-(lipoyl)lysine <=> [Dihydrolipoyllysine-residue succinyltransferase] S-succinyldihydrolipoyllysine + CO2 (R01700, EC 1.2.4.2). Catalysed by 2-oxoglutarate dehydrogenase E1 component: sucA.
(5) [Dihydrolipoyllysine-residue succinyltransferase] S-succinyldihydrolipoyllysine => Succinyl-CoA + Enzyme N6-(dihydrolipoyl)lysine. Succinyl-CoA + Enzyme N6-(dihydrolipoyl)lysine <=> CoA + [Dihydrolipoyllysine-residue succinyltransferase] S-succinyldihydrolipoyllysine (R02570, EC 2.3.1.61). Catalysed by 2-oxoglutarate dehydrogenase E2 component (dihydrolipoamide succinyltransferase): odhB (TCT1_11560).
(6) Enzyme N6-(dihydrolipoyl)lysine <=> Enzyme N6-(lipoyl)lysine. Enzyme N6-(dihydrolipoyl)lysine + NAD+ <=> Enzyme N6-(lipoyl)lysine + NADH + H+ (R07618, EC 1.8.1.4). Catalysed by dihydrolipoyl dehydrogenase: lpdA (TCT1_28250).
(7) Succinyl-CoA <=> Succinate. ATP + Succinate + CoA <=> ADP + Orthophosphate + Succinyl-CoA (R00405, EC 6.2.1.5). Catalysed by succinyl-CoA synthetase alpha subunit: sucD (TCT1_11580); succinyl-CoA synthetase beta subunit: sucC (TCT1_11570).
(8) Succinate <=> Fumarate. Quinone + Succinate <=> Hydroquinone + Fumarate (R02164, EC 1.3.5.1). Catalysed by succinate dehydrogenase flavoprotein subunit: sdhA (TCT1_11530); succinate dehydrogenase flavoprotein subunit: frdA (TCT1_03060); succinate dehydrogenase subunit D: frdD (TCT1_03030).
(9) Fumarate <=> (S)-Malate. (S)-Malate <=> Fumarate + H2O (R01082, EC 4.2.1.2). Catalysed by fumarate hydratase, class II: fumC (TCT1_18070).
(10) (S)-Malate <=> Oxaloacetate. Reaction R00342 (mdh), as in step 6 of module M00012.

Pentose phosphate pathway (Pentose phosphate cycle) (module M00004, partly present):
(1) beta-D-Glucose 6-phosphate <=> D-Glucono-1,5-lactone 6-phosphate. Reaction R02736 (zwf), as in step 1 of module M00006. Alternatively: Reaction R10907 (zwf), as in step 1 of module M00006.
(2) D-Glucono-1,5-lactone 6-phosphate <=> 6-Phospho-D-gluconate. Reaction R02035 (pgl), as in step 2 of module M00006.
(3) 6-Phospho-D-gluconate <=> D-Ribulose 5-phosphate. Reaction R01528 (gndA), as in step 3 of module M00006. Alternatively: Reaction R10221 (gndA), as in step 3 of module M00006.
(4) D-Ribulose 5-phosphate <=> D-Xylulose 5-phosphate. Reaction R01529.
(5) From the product of step 3: D-Ribulose 5-phosphate <=> D-Ribose 5-phosphate. Reaction R01056 (rpiA), as in step 5 of module M00007.
(6) D-Ribose 5-phosphate + D-Xylulose 5-phosphate <=> Sedoheptulose 7-phosphate + D-Glyceraldehyde 3-phosphate. Reaction R01641 (tkt), as in step 3 of module M00007.
(7) Sedoheptulose 7-phosphate + D-Glyceraldehyde 3-phosphate <=> D-Erythrose 4-phosphate + D-Fructose 6-phosphate. Reaction R08575 (tal), as in step 2 of module M00007.
(8) D-Erythrose 4-phosphate + D-Xylulose 5-phosphate <=> D-Fructose 6-phosphate + D-Glyceraldehyde 3-phosphate. Reaction R01067 (tkt), as in step 1 of module M00007.
(9) D-Fructose 6-phosphate <=> alpha-D-Glucose 6-phosphate. alpha-D-Glucose 6-phosphate <=> D-Fructose 6-phosphate (R13199, EC 5.3.1.9). Catalysed by glucose-6-phosphate isomerase: pgi (TCT1_30750).
(10) alpha-D-Glucose 6-phosphate <=> beta-D-Glucose 6-phosphate (R02739, EC 5.3.1.9). Catalysed by glucose-6-phosphate isomerase: pgi.

Tetrahydrofolate biosynthesis, GTP => THF (module M00126, partly present):
(1) GTP <=> Formamidopyrimidine nucleoside triphosphate. Reaction R00428 (folE), as in step 1 of module M00988.
(2) Formamidopyrimidine nucleoside triphosphate <=> 2,5-Diaminopyrimidine nucleoside triphosphate. Reaction R05046 (folE), as in step 2 of module M00988.
(3) 2,5-Diaminopyrimidine nucleoside triphosphate <=> 2,5-Diamino-6-(5'-triphosphoryl-3',4'-trihydroxy-2'-oxopentyl)-amino-4-oxopyrimidine. Reaction R05048 (folE), as in step 3 of module M00988.
(4) 2,5-Diamino-6-(5'-triphosphoryl-3',4'-trihydroxy-2'-oxopentyl)-amino-4-oxopyrimidine <=> 7,8-Dihydroneopterin 3'-triphosphate. Reaction R04639 (folE), as in step 4 of module M00988.
(5) 7,8-Dihydroneopterin 3'-triphosphate <=> Dihydroneopterin phosphate. Reaction R04638.
(6) Dihydroneopterin phosphate <=> 7,8-Dihydroneopterin. Reaction R04621.
(7) 7,8-Dihydroneopterin <=> 6-(Hydroxymethyl)-7,8-dihydropterin. 7,8-Dihydroneopterin <=> Glycolaldehyde + 6-(Hydroxymethyl)-7,8-dihydropterin (R03504, EC 4.1.2.25). Catalysed by 7,8-dihydroneopterin aldolase/epimerase/oxygenase: folB (TCT1_32080).
(8) 6-(Hydroxymethyl)-7,8-dihydropterin <=> 6-Hydroxymethyl-7,8-dihydropterin diphosphate. ATP + 6-(Hydroxymethyl)-7,8-dihydropterin <=> AMP + 6-Hydroxymethyl-7,8-dihydropterin diphosphate (R03503, EC 2.7.6.3). Catalysed by 2-amino-4-hydroxy-6-hydroxymethyldihydropteridine diphosphokinase: folK (TCT1_29170).
(9) From the product of step 7: 6-(Hydroxymethyl)-7,8-dihydropterin <=> Dihydropteroate. 6-(Hydroxymethyl)-7,8-dihydropterin + 4-Aminobenzoate <=> Dihydropteroate + H2O (R03066, EC 2.5.1.15). Catalysed by dihydropteroate synthase: folP (TCT1_33190).
(10) From the product of step 8: 6-Hydroxymethyl-7,8-dihydropterin diphosphate <=> Dihydropteroate. 6-Hydroxymethyl-7,8-dihydropterin diphosphate + 4-Aminobenzoate <=> Diphosphate + Dihydropteroate (R03067, EC 2.5.1.15). Catalysed by dihydropteroate synthase: folP.
(11) Dihydropteroate <=> Dihydrofolate. Reaction R02237.
(12) Dihydrofolate <=> Tetrahydrofolate. Tetrahydrofolate + NAD+ <=> Dihydrofolate + NADH + H+ (R00936, EC 1.5.1.3). Catalysed by dihydrofolate reductase: folA (TCT1_31890). Alternatively: Tetrahydrofolate + NADP+ <=> Dihydrofolate + NADPH + H+ (R00939, EC 1.5.1.3). Catalysed by dihydrofolate reductase: folA.

Deoxyribonucleotide biosynthesis, ADP/GDP/CDP/UDP => dATP/dGTP/dCTP/dUTP (module M00053, partly present):
(1) ADP <=> dADP. dADP + Thioredoxin disulfide + H2O <=> Thioredoxin + ADP (R02017, EC 1.17.4.1). Catalysed by ribonucleoside-diphosphate reductase alpha chain: nrdA (TCT1_25510).
(2) dADP <=> dATP. ATP + dADP <=> ADP + dATP (R01137, EC 2.7.4.6). Catalysed by nucleoside-diphosphate kinase: ndk.
(3) New starting compound: GDP <=> dGDP. dGDP + Thioredoxin disulfide + H2O <=> GDP + Thioredoxin (R02019, EC 1.17.4.1). Catalysed by ribonucleoside-diphosphate reductase alpha chain: nrdA.
(4) dGDP <=> dGTP. ATP + dGDP <=> ADP + dGTP (R01857, EC 2.7.4.6). Catalysed by nucleoside-diphosphate kinase: ndk.
(5) New starting compound: CDP <=> dCDP. dCDP + Thioredoxin disulfide + H2O <=> Thioredoxin + CDP (R02024, EC 1.17.4.1). Catalysed by ribonucleoside-diphosphate reductase alpha chain: nrdA.
(6) dCDP <=> dCTP. ATP + dCDP <=> ADP + dCTP (R02326, EC 2.7.4.6). Catalysed by nucleoside-diphosphate kinase: ndk.
(7) New starting compound: UDP <=> dUDP. dUDP + Thioredoxin disulfide + H2O <=> Thioredoxin + UDP (R02018, EC 1.17.4.1). Catalysed by ribonucleoside-diphosphate reductase alpha chain: nrdA.
(8) dUDP <=> dUTP. ATP + dUDP <=> ADP + dUTP (R02331, EC 2.7.4.6). Catalysed by nucleoside-diphosphate kinase: ndk.

Glycolysis (Embden-Meyerhof pathway), glucose => pyruvate (module M00001, partly present):
(1) alpha-D-Glucose <=> alpha-D-Glucose 6-phosphate. Reaction R01786 or R02189 or R09085.
(2) alpha-D-Glucose 6-phosphate <=> D-Fructose 6-phosphate. Reaction R13199 (pgi), as in step 9 of module M00004.
(3) D-Fructose 6-phosphate <=> D-Fructose 1,6-bisphosphate. ATP + D-Fructose 6-phosphate <=> ADP + D-Fructose 1,6-bisphosphate (R00756, EC 2.7.1.11). Catalysed by 6-phosphofructokinase 1: pfkA (TCT1_35140).
(4) D-Fructose 1,6-bisphosphate <=> Glycerone phosphate + D-Glyceraldehyde 3-phosphate. Reaction R01068 (fbaA, fbaB), as in step 7 of module M00003.
(5) Glycerone phosphate <=> D-Glyceraldehyde 3-phosphate. Reaction R01015 (tpiA), as in step 6 of module M00003.
(6) D-Glyceraldehyde 3-phosphate <=> 3-Phospho-D-glyceroyl phosphate. Reaction R01061 (gapA), as in step 5 of module M00003.
(7) 3-Phospho-D-glyceroyl phosphate <=> 3-Phospho-D-glycerate. Reaction R01512 (pgk), as in step 4 of module M00003.
(8) 3-Phospho-D-glycerate <=> 2-Phospho-D-glycerate. Reaction R01518 (gpmA, gpmB), as in step 3 of module M00003.
(9) 2-Phospho-D-glycerate <=> Phosphoenolpyruvate. Reaction R00658.
(10) Phosphoenolpyruvate <=> Pyruvate. ATP + Pyruvate <=> ADP + Phosphoenolpyruvate (R00200, EC 2.7.1.40). Catalysed by pyruvate kinase: pyk (TCT1_16830), pykF (TCT1_19580).

KDO2-lipid A biosynthesis, Raetz pathway, LpxL-LpxM type (module M00060, partly present):
(1) UDP-N-acetyl-alpha-D-glucosamine <=> UDP-3-O-(3-hydroxytetradecanoyl)-N-acetylglucosamine. (3R)-3-Hydroxytetradecanoyl-[acyl-carrier protein] + UDP-N-acetyl-alpha-D-glucosamine <=> Acyl-carrier protein + UDP-3-O-(3-hydroxytetradecanoyl)-N-acetylglucosamine (R04567, EC 2.3.1.129). Catalysed by UDP-N-acetylglucosamine acyltransferase: lpxA (TCT1_30970).
(2) UDP-3-O-(3-hydroxytetradecanoyl)-N-acetylglucosamine <=> UDP-3-O-(3-hydroxytetradecanoyl)-D-glucosamine. UDP-3-O-(3-hydroxytetradecanoyl)-N-acetylglucosamine + H2O <=> UDP-3-O-(3-hydroxytetradecanoyl)-D-glucosamine + Acetate (R04587, EC 3.5.1.108). Catalysed by UDP-3-O-[3-hydroxymyristoyl] N-acetylglucosamine deacetylase: lpxC (TCT1_28550).
(3) UDP-3-O-(3-hydroxytetradecanoyl)-D-glucosamine <=> UDP-2,3-bis(3-hydroxytetradecanoyl)glucosamine. Reaction R04550.
(4) UDP-2,3-bis(3-hydroxytetradecanoyl)glucosamine <=> Lipid X. Reaction R04549.
(5) UDP-2,3-bis(3-hydroxytetradecanoyl)glucosamine + Lipid X <=> Lipid A disaccharide. UDP-2,3-bis(3-hydroxytetradecanoyl)glucosamine + Lipid X <=> UDP + Lipid A disaccharide (R04606, EC 2.4.1.182). Catalysed by lipid-A-disaccharide synthase: lpxB (TCT1_30960).
(6) Lipid A disaccharide <=> 2,3,2'3'-Tetrakis(3-hydroxytetradecanoyl)-D-glucosaminyl-1,6-beta-D-glucosamine 1,4'-bisphosphate. ATP + Lipid A disaccharide <=> ADP + 2,3,2'3'-Tetrakis(3-hydroxytetradecanoyl)-D-glucosaminyl-1,6-beta-D-glucosamine 1,4'-bisphosphate (R04657, EC 2.7.1.130). Catalysed by tetraacyldisaccharide 4'-kinase: lpxK (TCT1_12980).
(7) 2,3,2'3'-Tetrakis(3-hydroxytetradecanoyl)-D-glucosaminyl-1,6-beta-D-glucosamine 1,4'-bisphosphate <=> 3-Deoxy-D-manno-octulosonyl-lipid IV(A). 2,3,2'3'-Tetrakis(3-hydroxytetradecanoyl)-D-glucosaminyl-1,6-beta-D-glucosamine 1,4'-bisphosphate + CMP-3-deoxy-D-manno-octulosonate <=> 3-Deoxy-D-manno-octulosonyl-lipid IV(A) + CMP (R04658, EC 2.4.99.12). Catalysed by 3-deoxy-D-manno-octulosonic-acid transferase: waaA (TCT1_35650).
(8) 3-Deoxy-D-manno-octulosonyl-lipid IV(A) <=> KDO2-lipid IVA. 3-Deoxy-D-manno-octulosonyl-lipid IV(A) + CMP-3-deoxy-D-manno-octulosonate <=> KDO2-lipid IVA + CMP (R05074, EC 2.4.99.13). Catalysed by 3-deoxy-D-manno-octulosonic-acid transferase: waaA.
(9) KDO2-lipid IVA <=> Lauroyl-KDO2-lipid IV(A). Reaction R05146.
(10) Lauroyl-KDO2-lipid IV(A) <=> KDO2-lipid A. Tetradecanoyl-[acp] + Lauroyl-KDO2-lipid IV(A) <=> KDO2-lipid A + Acyl-carrier protein (R05075, EC 2.3.1.243). Catalysed by lauroyl-Kdo2-lipid IVA myristoyltransferase: lpxM (TCT1_16820).

Methionine biosynthesis, aspartate => homoserine => methionine (module M00017, partly present):
(1) L-Aspartate <=> 4-Phospho-L-aspartate. ATP + L-Aspartate <=> ADP + 4-Phospho-L-aspartate (R00480, EC 2.7.2.4). Catalysed by bifunctional aspartokinase / homoserine dehydrogenase 1: thrA (TCT1_06020).
(2) 4-Phospho-L-aspartate <=> L-Aspartate 4-semialdehyde. L-Aspartate 4-semialdehyde + Orthophosphate + NADP+ <=> 4-Phospho-L-aspartate + NADPH + H+ (R02291, EC 1.2.1.11). Catalysed by aspartate-semialdehyde dehydrogenase: asd_1 (TCT1_00060).
(3) L-Aspartate 4-semialdehyde <=> L-Homoserine. L-Homoserine + NAD+ <=> L-Aspartate 4-semialdehyde + NADH + H+ (R01773, EC 1.1.1.3). Catalysed by bifunctional aspartokinase / homoserine dehydrogenase 1: thrA. Alternatively: L-Homoserine + NADP+ <=> L-Aspartate 4-semialdehyde + NADPH + H+ (R01775, EC 1.1.1.3). Catalysed by bifunctional aspartokinase / homoserine dehydrogenase 1: thrA.
(4) L-Homoserine <=> O-Succinyl-L-homoserine. Reaction R01777.
(5) O-Succinyl-L-homoserine <=> L-Cystathionine. O-Succinyl-L-homoserine + L-Cysteine <=> L-Cystathionine + Succinate (R03260, EC 2.5.1.48). Catalysed by cystathionine gamma-synthase: metB (TCT1_34940).
(6) From the product of step 3: L-Homoserine <=> O-Phospho-L-homoserine. Reaction R01771.
(7) O-Phospho-L-homoserine <=> L-Cystathionine. Reaction R13363.
(8) L-Cystathionine <=> L-Homocysteine. L-Cystathionine + H2O <=> L-Homocysteine + Ammonia + Pyruvate (R01286, EC 4.4.1.13). Catalysed by cysteine-S-conjugate beta-lyase: metC (TCT1_06190).
(9) L-Homocysteine <=> L-Methionine. 5-Methyltetrahydropteroyltri-L-glutamate + L-Homocysteine <=> Tetrahydropteroyltri-L-glutamate + L-Methionine (R04405, EC 2.1.1.14). Catalysed by 5-methyltetrahydropteroyltriglutamate--homocysteine methyltransferase: metE (TCT1_29820).

Lysine biosynthesis, succinyl-DAP pathway, aspartate => lysine (module M00016, partly present):
(1) L-Aspartate <=> 4-Phospho-L-aspartate. Reaction R00480 (thrA), as in step 1 of module M00017.
(2) 4-Phospho-L-aspartate <=> L-Aspartate 4-semialdehyde. Reaction R02291 (asd_1), as in step 2 of module M00017.
(3) L-Aspartate 4-semialdehyde <=> (2S,4S)-4-Hydroxy-2,3,4,5-tetrahydrodipicolinate. Reaction R10147.
(4) (2S,4S)-4-Hydroxy-2,3,4,5-tetrahydrodipicolinate <=> 2,3,4,5-Tetrahydrodipicolinate. 2,3,4,5-Tetrahydrodipicolinate + NAD+ + H2O <=> (2S,4S)-4-Hydroxy-2,3,4,5-tetrahydrodipicolinate + NADH + H+ (R04198, EC 1.17.1.8). Catalysed by 4-hydroxy-tetrahydrodipicolinate reductase: dapB (TCT1_05670). Alternatively: 2,3,4,5-Tetrahydrodipicolinate + NADP+ + H2O <=> (2S,4S)-4-Hydroxy-2,3,4,5-tetrahydrodipicolinate + NADPH + H+ (R04199, EC 1.17.1.8). Catalysed by 4-hydroxy-tetrahydrodipicolinate reductase: dapB.
(5) 2,3,4,5-Tetrahydrodipicolinate <=> N-Succinyl-2-L-amino-6-oxoheptanedioate. Succinyl-CoA + 2,3,4,5-Tetrahydrodipicolinate + H2O <=> CoA + N-Succinyl-2-L-amino-6-oxoheptanedioate (R04365, EC 2.3.1.117). Catalysed by 2,3,4,5-tetrahydropyridine-2,6-dicarboxylate N-succinyltransferase: dapD (TCT1_31120).
(6) N-Succinyl-2-L-amino-6-oxoheptanedioate <=> N-Succinyl-LL-2,6-diaminoheptanedioate. Reaction R04475.
(7) N-Succinyl-LL-2,6-diaminoheptanedioate <=> LL-2,6-Diaminoheptanedioate. Reaction R02734.
(8) LL-2,6-Diaminoheptanedioate <=> meso-2,6-Diaminoheptanedioate (R02735, EC 5.1.1.7). Catalysed by diaminopimelate epimerase: dapF (TCT1_33930).
(9) meso-2,6-Diaminoheptanedioate <=> L-Lysine. Reaction R00451.

Methylcitrate cycle (module M00982, partly present):
(1) Oxaloacetate + Propanoyl-CoA <=> 2-Methylcitrate. 2-Methylcitrate + CoA <=> Propanoyl-CoA + Oxaloacetate + H2O (R00931, EC 2.3.3.5). Catalysed by 2-methylcitrate synthase: prpC.
(2) 2-Methylcitrate <=> 2-Methyl-trans-aconitate. Reaction R11263.
(3) 2-Methyl-trans-aconitate <=> (Z)-But-2-ene-1,2,3-tricarboxylate. Reaction R11264.
(4) (Z)-But-2-ene-1,2,3-tricarboxylate <=> (2S,3R)-3-Hydroxybutane-1,2,3-tricarboxylate. (2S,3R)-3-Hydroxybutane-1,2,3-tricarboxylate <=> (Z)-But-2-ene-1,2,3-tricarboxylate + H2O (R04425, EC 4.2.1.99). Catalysed by aconitate hydratase 2 / 2-methylisocitrate dehydratase: acnB.
(5) (2S,3R)-3-Hydroxybutane-1,2,3-tricarboxylate <=> Succinate. (2S,3R)-3-Hydroxybutane-1,2,3-tricarboxylate <=> Pyruvate + Succinate (R00409, EC 4.1.3.30). Catalysed by isocitrate/methylisocitrate lyase: aceA; methylisocitrate lyase: prpB (TCT1_24020).
(6) Succinate <=> Fumarate. Reaction R02164 (sdhA, frdA, frdD), as in step 8 of module M00009.
(7) Fumarate <=> (S)-Malate. Reaction R01082 (fumC), as in step 9 of module M00009.
(8) (S)-Malate <=> Oxaloacetate. Reaction R00342 (mdh), as in step 6 of module M00012.

Heme biosynthesis, plants and bacteria, glutamate => heme (module M00121, partly present):
(1) L-Glutamate <=> L-Glutamyl-tRNA(Glu). tRNA(Glu) + L-Glutamate + ATP <=> L-Glutamyl-tRNA(Glu) + Diphosphate + AMP (R05578, EC 6.1.1.17). Catalysed by glutamyl-tRNA synthetase: gltX (TCT1_22810).
(2) L-Glutamyl-tRNA(Glu) <=> (S)-4-Amino-5-oxopentanoate. L-Glutamyl-tRNA(Glu) + NADPH + H+ <=> (S)-4-Amino-5-oxopentanoate + tRNA(Glu) + NADP+ (R04109, EC 1.2.1.70). Catalysed by glutamyl-tRNA reductase: hemA (TCT1_16260).
(3) (S)-4-Amino-5-oxopentanoate <=> 5-Aminolevulinate. Reaction R02272.
(4) 5-Aminolevulinate <=> Porphobilinogen. 2 5-Aminolevulinate <=> Porphobilinogen + 2 H2O (R00036, EC 4.2.1.24). Catalysed by porphobilinogen synthase: hemB (TCT1_29710).
(5) Porphobilinogen <=> Hydroxymethylbilane. Reaction R00084.
(6) Hydroxymethylbilane <=> Uroporphyrinogen III. Reaction R03165.
(7) Uroporphyrinogen III <=> Coproporphyrinogen III. Uroporphyrinogen III <=> Coproporphyrinogen III + 4 CO2 (R03197, EC 4.1.1.37). Catalysed by uroporphyrinogen decarboxylase: hemE (TCT1_02910).
(8) Coproporphyrinogen III <=> Protoporphyrinogen IX. Coproporphyrinogen III + 2 S-Adenosyl-L-methionine <=> Protoporphyrinogen IX + 2 CO2 + 2 L-Methionine + 2 5'-Deoxyadenosine (R06895, EC 1.3.98.3). Catalysed by oxygen-independent coproporphyrinogen III oxidase: hemN (TCT1_01340).
(9) Protoporphyrinogen IX <=> Protoporphyrin. Reaction R03222 or R09489 or R12605.
(10) Protoporphyrin <=> Heme. Reaction R00310.

Pyrimidine deoxyribonucleotide biosynthesis, UDP => dTTP (module M00938, partly present):
(1) UDP <=> dUDP. Reaction R02018 (nrdA), as in step 7 of module M00053.
(2) dUDP <=> dUTP. Reaction R02331 (ndk), as in step 8 of module M00053.
(3) dUTP <=> dUMP. dUTP + H2O <=> dUMP + Diphosphate (R02100, EC 3.6.1.23). Catalysed by dUTP diphosphatase: dut_1 (TCT1_35770).
(4) dUMP <=> dTMP. Reaction R02101 or R06613.
(5) dTMP <=> dTDP. ATP + dTMP <=> ADP + dTDP (R02094, EC 2.7.4.9). Catalysed by dTMP kinase: tmk (TCT1_21790).
(6) dTDP <=> dTTP. ATP + dTDP <=> ADP + dTTP (R02093, EC 2.7.4.6). Catalysed by nucleoside-diphosphate kinase: ndk.

ADP-LDmanHep biosynthesis, sedoheptulose-7P => ADP-LDmanHep (module M00064, partly present):
(1) Sedoheptulose 7-phosphate <=> D-glycero-beta-D-manno-Heptose 7-phosphate (R05645, EC 5.3.1.28). Catalysed by D-sedoheptulose 7-phosphate isomerase: lpcA (TCT1_10220).
(2) D-glycero-beta-D-manno-Heptose 7-phosphate <=> D-glycero-beta-D-manno-Heptose 1,7-bisphosphate. ATP + D-glycero-beta-D-manno-Heptose 7-phosphate <=> ADP + D-glycero-beta-D-manno-Heptose 1,7-bisphosphate (R05646, EC 2.7.1.167). Catalysed by D-beta-D-heptose 7-phosphate kinase / D-beta-D-heptose 1-phosphate adenosyltransferase: hldE (TCT1_32030).
(3) D-glycero-beta-D-manno-Heptose 1,7-bisphosphate <=> D-glycero-beta-D-manno-Heptose 1-phosphate. Reaction R05647.
(4) D-glycero-beta-D-manno-Heptose 1-phosphate <=> ADP-D-glycero-beta-D-manno-heptose. ATP + D-glycero-beta-D-manno-Heptose 1-phosphate <=> Diphosphate + ADP-D-glycero-beta-D-manno-heptose (R05644, EC 2.7.7.70). Catalysed by D-beta-D-heptose 7-phosphate kinase / D-beta-D-heptose 1-phosphate adenosyltransferase: hldE.
(5) ADP-D-glycero-beta-D-manno-heptose <=> ADP-L-glycero-beta-D-manno-heptose (R05176, EC 5.1.3.20). Catalysed by ADP-L-glycero-D-manno-heptose 6-epimerase: rfaD (TCT1_35550).

Pyridoxal phosphate biosynthesis, erythrose-4P => pyridoxal-P (module M00124, partly present):
(1) D-Erythrose 4-phosphate <=> 4-Phospho-D-erythronate. D-Erythrose 4-phosphate + NAD+ + H2O <=> 4-Phospho-D-erythronate + NADH + H+ (R01825, EC 1.2.1.72). Catalysed by D-erythrose 4-phosphate dehydrogenase: epd (TCT1_07940).
(2) 4-Phospho-D-erythronate <=> 2-Oxo-3-hydroxy-4-phosphobutanoate. Reaction R04210.
(3) 2-Oxo-3-hydroxy-4-phosphobutanoate <=> O-Phospho-4-hydroxy-L-threonine. Reaction R05085.
(4) O-Phospho-4-hydroxy-L-threonine <=> 2-Amino-3-oxo-4-phosphonooxybutyrate. O-Phospho-4-hydroxy-L-threonine + NAD+ <=> 2-Amino-3-oxo-4-phosphonooxybutyrate + NADH + H+ (R05681, EC 1.1.1.262). Catalysed by 4-hydroxythreonine-4-phosphate dehydrogenase: pdxA (TCT1_31850).
(5) 2-Amino-3-oxo-4-phosphonooxybutyrate <=> 3-Amino-2-oxopropyl phosphate. 2-Amino-3-oxo-4-phosphonooxybutyrate <=> 3-Amino-2-oxopropyl phosphate + CO2 (R07406, EC 1.1.1.262). Catalysed by 4-hydroxythreonine-4-phosphate dehydrogenase: pdxA.
(6) 3-Amino-2-oxopropyl phosphate <=> Pyridoxine phosphate. Reaction R05838.
(7) Pyridoxine phosphate <=> Pyridoxal phosphate. Pyridoxine phosphate + Oxygen <=> Hydrogen peroxide + Pyridoxal phosphate (R00278, EC 1.4.3.5). Catalysed by pyridoxamine 5'-phosphate oxidase: pdxH (TCT1_19430).

Adenine ribonucleotide degradation, AMP => Urate (module M00958, partly present):
(1) AMP <=> IMP. Reaction R00181.
(2) IMP <=> Inosine. IMP + H2O <=> Inosine + Orthophosphate (R01126, EC 3.1.3.5). Catalysed by 5'/3'-nucleotidase: surE (TCT1_29440).
(3) From the substrate of step 1: AMP <=> Adenosine. AMP + H2O <=> Adenosine + Orthophosphate (R00183, EC 3.1.3.5). Catalysed by 5'/3'-nucleotidase: surE.
(4) Adenosine <=> Inosine. Adenosine + H2O <=> Inosine + Ammonia (R01560, EC 3.5.4.4). Catalysed by adenosine deaminase: add (TCT1_18100).
(5) Inosine <=> Hypoxanthine. Inosine + Orthophosphate <=> Hypoxanthine + alpha-D-Ribose 1-phosphate (R01863, EC 2.4.2.1). Catalysed by purine-nucleoside phosphorylase: deoD (TCT1_05580).
(6) Hypoxanthine <=> Xanthine. Reaction R01768 or R01769.
(7) Xanthine <=> Urate. Reaction R02103 or R02107.

Ornithine biosynthesis, glutamate => ornithine (module M00028, partly present):
(1) L-Glutamate <=> N-Acetyl-L-glutamate. Acetyl-CoA + L-Glutamate <=> CoA + N-Acetyl-L-glutamate (R00259, EC 2.3.1.1). Catalysed by amino-acid N-acetyltransferase: argA (TCT1_31580).
(2) N-Acetyl-L-glutamate <=> N-Acetyl-L-glutamate 5-phosphate. ATP + N-Acetyl-L-glutamate <=> ADP + N-Acetyl-L-glutamate 5-phosphate (R02649, EC 2.7.2.8). Catalysed by acetylglutamate kinase: argB (TCT1_34870).
(3) N-Acetyl-L-glutamate 5-phosphate <=> N-Acetyl-L-glutamate 5-semialdehyde. N-Acetyl-L-glutamate 5-semialdehyde + Orthophosphate + NADP+ <=> N-Acetyl-L-glutamate 5-phosphate + NADPH + H+ (R03443, EC 1.2.1.38). Catalysed by N-acetyl-gamma-glutamyl-phosphate reductase: argC (TCT1_34880).
(4) N-Acetyl-L-glutamate 5-semialdehyde <=> N-Acetylornithine. Reaction R02283.
(5) N-Acetylornithine <=> L-Ornithine. Reaction R00669 or R02282.

Guanine ribonucleotide biosynthesis, IMP => GDP,GTP (module M00050, partly present):
(1) IMP <=> Xanthosine 5'-phosphate. Reaction R01130.
(2) Xanthosine 5'-phosphate <=> GMP. ATP + Xanthosine 5'-phosphate + Ammonia <=> AMP + Diphosphate + GMP (R01230, EC 6.3.5.2). Catalysed by GMP synthase (glutamine-hydrolysing): guaA (TCT1_20980). Alternatively: ATP + Xanthosine 5'-phosphate + L-Glutamine + H2O <=> AMP + Diphosphate + GMP + L-Glutamate (R01231, EC 6.3.5.2). Catalysed by GMP synthase (glutamine-hydrolysing): guaA.
(3) GMP <=> GDP. Reaction R00332.
(4) GDP <=> GTP. ATP + GDP <=> ADP + GTP (R00330, EC 2.7.4.6). Catalysed by nucleoside-diphosphate kinase: ndk.

Polyamine biosynthesis, arginine => agmatine => putrescine => spermidine (module M00133, partly present):
(1) L-Arginine <=> Agmatine. L-Arginine <=> Agmatine + CO2 (R00566, EC 4.1.1.19). Catalysed by arginine decarboxylase: speA (TCT1_28910).
(2) Agmatine <=> Putrescine. Agmatine + H2O <=> Putrescine + Urea (R01157, EC 3.5.3.11). Catalysed by agmatinase: speB (TCT1_28900).
(3) New starting compound: S-Adenosyl-L-methionine <=> S-Adenosylmethioninamine. S-Adenosyl-L-methionine + H+ <=> S-Adenosylmethioninamine + CO2 (R00178, EC 4.1.1.50). Catalysed by S-adenosylmethionine decarboxylase: speD (TCT1_29260).
(4) S-Adenosylmethioninamine + Putrescine <=> Spermidine. Reaction R01920.

C4-dicarboxylic acid cycle, phosphoenolpyruvate carboxykinase type (module M00170, partly present):
(1) Phosphoenolpyruvate <=> Oxaloacetate. Orthophosphate + Oxaloacetate <=> H2O + Phosphoenolpyruvate + CO2 (R00345, EC 4.1.1.31). Catalysed by phosphoenolpyruvate carboxylase: ppc (TCT1_34920).
(2) Oxaloacetate <=> L-Aspartate. L-Aspartate + 2-Oxoglutarate <=> Oxaloacetate + L-Glutamate (R00355, EC 2.6.1.1). Catalysed by aspartate aminotransferase: TCT1_13100.
(3) L-Aspartate <=> Oxaloacetate. Reaction R00355 (TCT1_13100), as in step 2 of module M00170.
(4) Oxaloacetate <=> Phosphoenolpyruvate. Reaction R00341 (pckA), as in step 1 of module M00003.

Glycine cleavage system (module M00621, partly present):
(1) Glycine + Lipoylprotein <=> [Protein]-S8-aminomethyldihydrolipoyllysine + CO2. Reaction R03425.
(2) [Protein]-S8-aminomethyldihydrolipoyllysine + Tetrahydrofolate <=> Dihydrolipoylprotein + 5,10-Methylenetetrahydrofolate + Ammonia (R04125, EC 2.1.2.10). Catalysed by glycine cleavage system T protein (aminomethyltransferase): gcvT (TCT1_28050).
(3) Dihydrolipoylprotein <=> Lipoylprotein. Dihydrolipoylprotein + NAD+ <=> Lipoylprotein + NADH + H+ (R03815, EC 1.8.1.4). Catalysed by dihydrolipoyl dehydrogenase: lpdA.
(4) From the substrate of step 2: Glycine + Tetrahydrofolate <=> Ammonia + 5,10-Methylenetetrahydrofolate. Glycine + Tetrahydrofolate + NAD+ <=> 5,10-Methylenetetrahydrofolate + Ammonia + CO2 + NADH + H+ (R01221, EC 1.4.1.27). Catalysed by dihydrolipoyl dehydrogenase: lpdA; glycine cleavage system T protein (aminomethyltransferase): gcvT.

Ornithine-ammonia cycle (module M00978, partly present):
(1) Ammonia <=> L-Glutamine. ATP + L-Glutamate + Ammonia <=> ADP + Orthophosphate + L-Glutamine (R00253, EC 6.3.1.2). Catalysed by glutamine synthetase: glnA (TCT1_01390).
(2) L-Glutamine <=> Carbamoyl phosphate. Reaction R00575 (carB, carA), as in step 1 of module M00051.
(3) Carbamoyl phosphate <=> L-Citrulline. Reaction R01398.
(4) L-Citrulline <=> N-(L-Arginino)succinate. Reaction R01954.
(5) N-(L-Arginino)succinate <=> L-Arginine. N-(L-Arginino)succinate <=> Fumarate + L-Arginine (R01086, EC 4.3.2.1). Catalysed by argininosuccinate lyase: argH (TCT1_34850).
(6) L-Arginine <=> CO2 + Ammonia. Reaction R13308.

CMP-KDO biosynthesis, ribulose-5P => CMP-KDO (module M00063, partly present):
(1) D-Ribulose 5-phosphate <=> D-Arabinose 5-phosphate. Reaction R01530.
(2) D-Arabinose 5-phosphate <=> 3-Deoxy-D-manno-octulosonate 8-phosphate. Reaction R03254.
(3) 3-Deoxy-D-manno-octulosonate 8-phosphate <=> 3-Deoxy-D-manno-octulosonate. 3-Deoxy-D-manno-octulosonate 8-phosphate + H2O <=> 3-Deoxy-D-manno-octulosonate + Orthophosphate (R03350, EC 3.1.3.45). Catalysed by 3-deoxy-D-manno-octulosonate 8-phosphate phosphatase (KDO 8-P phosphatase): kdsC (TCT1_03740).
